90245.4 (emmamglass/Bacterial_Pathogens_GENRE_Database): Biosynthesis of unsaturated fatty acids
Organism: Oligella urethralis
3 reactions and 5 genes.
The model file names no subsystems; reactions are grouped by the subsystem or pathway that their identifiers have in BiGG, VMH, KEGG or MetaCyc, so a group may be only a fragment of its pathway.
Gene identifiers with a prefix, such as gjf:M493_17165, appear to be sequence matches in KEGG and can belong to other species.

1. rxn07573 (rxn07573_c), EC 1.1.1.-
   3-Oxostearoyl-CoA + NADPH + H+ ⇌ 3-Hydroxystearoyl-CoA + NADP  (cytosol)
   Genes: gjf:M493_17165 or roa:Pd630_LPD03155 or our:CEQ07_08950 or our:CEQ07_11060

2. rxn07725 (rxn07725_c), EC 4.2.1.-
   (6Z,9Z,12Z,15Z,18Z,21Z)-3-Hydroxytetracosahexa-6,9,12,15,18,21- enoyl-CoA ⇌ (2E,6Z,9Z,12Z,15Z,18Z,21Z)-Tetracosahepta-2,6,9,12,15,18,21-enoyl- CoA + H2O  (cytosol)
   Genes: our:CEQ07_00290

3. rxn07741 (rxn07741_c), EC 4.2.1.-
   (6Z,9Z,12Z,15Z,18Z)-3-Hydroxytetracosapenta-6,9,12,15,18-enoyl-CoA ⇌ (2E,6Z,9Z,12Z,15Z,18Z)-Tetracosahexa-2,6,9,12,15,18-enoyl-CoA + H2O  (cytosol)
   Genes: our:CEQ07_00290